Cysteine and methionine metabolism in an organism or community that the file does not name
Subsystem of outputB (diCenzo-GC/Tn-Core), a genome-scale metabolic model of an organism or community that the file does not name. It holds 10 reactions and 8 genes.
The model file names no subsystems; reactions are grouped by the subsystem or pathway that their identifiers have in BiGG, VMH, KEGG or MetaCyc, so a group may be only a fragment of its pathway.

reaction | equation | compartment | EC | gene rule | PMID
rxn00952_c0: O-Acetyl-L-homoserine acetate-lyase (adding methanethiol) | O-Acetyl-L-homoserine + H2S -> H+ + Acetate + Homocysteine | cytosol | 2.5.1.49, 4.2.99.10 | smc02217 | -
rxn02302_c0: O-Acetyl-L-homoserine succinate-lyase (adding cysteine) | O-Acetyl-L-homoserine + L-Cysteine <-> Acetate + Cystathionine | cytosol | 2.5.1.48 | smc02595 | -
rxn00693_c0: 5-Methyltetrahydrofolate:L-homocysteine S-methyltransferase | Homocysteine + 5-Methyltetrahydrofolate <-> L-Methionine + Tetrahydrofolate | cytosol | 2.1.1.13 | smc03112 | -
rxn00126_c0: ATP:L-methione S-adenosyltransferase | ATP + H2O + L-Methionine -> PPi + Phosphate + S-Adenosyl-L-methionine | cytosol | 2.5.1.6 | smc01109 | -
rxn00141_c0: S-Adenosyl-L-homocysteine hydrolase | H2O + S-Adenosyl-homocysteine <-> Homocysteine + Adenosine | cytosol | 3.3.1.1 | smc02755 | -
rxn01304_c0: Succinyl-CoA:L-homoserine O-succinyltransferase | L-Homoserine + Succinyl-CoA -> CoA + O-Succinyl-L-homoserine | cytosol | 2.3.1.46 | smc03797 | -
rxn00740_c0: O-Succinyl-L-homoserine succinate-lyase (adding cysteine) | H2O + O-Succinyl-L-homoserine -> H+ + Succinate + NH3 + 2-Oxobutyrate | cytosol | 2.5.1.48, 4.3.1.- | smc02595 | -
rxn05957_c0: O-Succinyl-L-homoserine succinate-lyase (adding cysteine) | H2S + O-Succinyl-L-homoserine -> H+ + Homocysteine + Succinate | cytosol | 2.5.1.-, 2.5.1.48 | smc02217 | -
rxn00423_c0: serine O-acetyltransferase | Acetyl-CoA + L-Serine -> CoA + O-Acetyl-L-serine | cytosol | 2.3.1.30 | smc02113 | -
rxn00649_c0: O3-Acetyl-L-serine acetate-lyase (adding hydrogen sulfide) | H2S + O-Acetyl-L-serine -> H+ + Acetate + L-Cysteine | cytosol | 2.5.1.47, 2.5.1.65 | smc00421 | -